Model Exported from COBRA Toolbox (duartetorreserick/Genome-scale_metabolic_reconstruction): Lysine degradation
Organism: an organism or community that the file does not name
3 reactions and 1 gene.
The model file names no subsystems; reactions are grouped by the subsystem or pathway that their identifiers have in BiGG, VMH, KEGG or MetaCyc, so a group may be only a fragment of its pathway.

1. 1.5.1.8-RXN
   H+ + NADPH + 2-oxoglutarate + L-lysine → H2O + L-saccharopine + NADP+  (cytosol)
   Genes: G_PHVUL.003G126300 [PHVUL.003G126300]

2. 1.5.1.9-RXN
   H2O + L-saccharopine + NAD+ → H+ + (S)-2-amino-6-oxohexanoate + L-glutamate + NADH  (cytosol)
   Genes: G_PHVUL.003G126300 [PHVUL.003G126300]

3. L-2-Aminoadipate-6-semialdehyde:NAD+ 6-oxidoreductase, EC 1.2.1.31
   H2O + (S)-2-amino-6-oxohexanoate + NAD+ → 2 H+ + NADH + L-2-aminoadipate  (cytosol)